Pentose and glucuronate interconversions in Chlorobium phaeobacteroides (strain DSM 266)
Subsystem of Path2Models BMID000000140762, a genome-scale metabolic model of Chlorobium phaeobacteroides (strain DSM 266). It holds 2 reactions and 4 genes.
The model assigns no subsystems; reactions are grouped by the KEGG pathway of their KEGG reaction, so a group may be only a fragment of its pathway. Arrows are two-way because the pipeline did not curate directions.

1. D-Ribulose-5-phosphate 3-epimerase, EC 5.1.3.1
   D-xylulose 5-phosphate(2-) ⇌ D-ribulose 5-phosphate(2-)  (intracellular)
   Genes: Cpha266_0532 or MetaCyc_GHX4_543_MONOMER

2. UDP-glucose:NAD+ 6-oxidoreductase, EC 1.1.1.22
   H2O + UDP-D-glucose(2-) + 2 NAD(+) ⇌ 3 H(+) + 2 NADH(2-) + UDP-alpha-D-glucuronate(3-)  (intracellular)
   Genes: Cpha266_1534 or MetaCyc_GHX4_1564_MONOMER